One subsystem of filtered-Reactions.tbl (DriesClose/Validation-PaRMMoSaHN), a genome-scale metabolic model of an organism or community that the file does not name: 31 reactions and 15 genes.

1. Acetyl-CoA:acetyl-CoA C-acetyltransferase, EC 2.3.1.16, 2.3.1.9
   2 Acetyl-CoA ⇌ CoA + Acetoacetyl-CoA  (cytosol)
   Genes: NOEMGP_10645 or NOEMGP_14215 or NOEMGP_15040

2. (S)-3-Hydroxybutanoyl-CoA:NAD+ oxidoreductase, EC 1.1.1.35
   NAD + (S)-3-Hydroxybutyryl-CoA ⇌ H+ + NADH + Acetoacetyl-CoA  (cytosol)
   Genes: NOEMGP_10635 or NOEMGP_14205 or NOEMGP_15045

3. Ethanol:NADP+ oxidoreductase, EC 1.1.1.2
   NADP + Ethanol ⇌ H+ + NADPH + Acetaldehyde  (cytosol)
   Genes: NOEMGP_01005 or NOEMGP_01010 or NOEMGP_06640

4. Glycerol:NADP+ oxidoreductase, EC 1.1.1.2
   NADP + Glycerol ⇌ H+ + NADPH + D-Glyceraldehyde  (cytosol)
   Genes: NOEMGP_01005 or NOEMGP_01010 or NOEMGP_06640

5. butanal:NAD+ oxidoreductase (CoA-acylating), EC 1.2.1.57
   NAD + CoA + Butanal ⇌ H+ + NADH + Butyryl-CoA  (cytosol)
   Genes: NOEMGP_11310 or NOEMGP_12045 or NOEMGP_12995

6. butanal:NADP+ oxidoreductase (CoA-acylating), EC 1.2.1.57
   NADP + CoA + Butanal ⇌ H+ + NADPH + Butyryl-CoA  (cytosol)
   Genes: NOEMGP_11310 or NOEMGP_12045 or NOEMGP_12995

7. butanoyl-CoA:acetyl-CoA C-butanoyltransferase, EC 2.3.1.9, 2.3.1.16
   Acetyl-CoA + Butyryl-CoA ⇌ CoA + 3-Oxohexanoyl-CoA  (cytosol)
   Genes: NOEMGP_10645 or NOEMGP_14215 or NOEMGP_15040

8. (S)-Hydroxyhexanoyl-CoA:NAD+ oxidoreductase, EC 1.1.1.35
   NAD + (S)-Hydroxyhexanoyl-CoA ⇌ H+ + NADH + 3-Oxohexanoyl-CoA  (cytosol)
   Genes: NOEMGP_10635 or NOEMGP_14205 or NOEMGP_15045

9. indole-3-ethanol:NADP+ oxidoreductase, EC 1.1.1.2
   NADP + Tryptophol ⇌ H+ + NADPH + Indoleacetaldehyde  (cytosol)
   Genes: NOEMGP_01005 or NOEMGP_01010 or NOEMGP_06640

10. (S)-3-Hydroxybutanoyl-CoA hydro-lyase, EC 4.2.1.150
   (S)-3-Hydroxybutyryl-CoA ⇌ H2O + Crotonyl-CoA  (cytosol)

11. (3R)-3-Hydroxybutanoyl-CoA hydro-lyase, EC 4.2.1.150
   (R)-3-Hydroxybutanoyl-CoA ⇌ H2O + Crotonyl-CoA  (cytosol)

12. rxn03874, EC 4.2.1.150
   H+ + H2O + Crotonyl-CoA ⇌ 3-Hydroxybutanoyl-CoA  (cytosol)

13. Butyryl-CoA dehydrogenase (Etf complex), EC 1.3.1.109
   2 NADH + Crotonyl-CoA + 2 Oxidizedferredoxin → 2 NAD + Butyryl-CoA + 2 Reducedferredoxin  (cytosol)
   Genes: NOEMGP_09925 or NOEMGP_10620 or NOEMGP_10705

14. (S)-3-Hydroxyhexadecanoyl-CoA:NAD+ oxidoreductase, EC 1.1.1.35
   NAD + (S)-3-Hydroxyhexadecanoyl-CoA ⇌ H+ + NADH + 3-Oxopalmitoyl-CoA  (cytosol)
   Genes: NOEMGP_10635 or NOEMGP_14205 or NOEMGP_15045

15. (S)-3-Hydroxydodecanoyl-CoA:NAD+ oxidoreductase, EC 1.1.1.35
   NAD + (S)-3-Hydroxydodecanoyl-CoA ⇌ H+ + NADH + 3-Oxododecanoyl-CoA  (cytosol)
   Genes: NOEMGP_10635 or NOEMGP_14205 or NOEMGP_15045

16. (S)-Hydroxydecanoyl-CoA:NAD+ oxidoreductase, EC 1.1.1.35
   NAD + (S)-Hydroxydecanoyl-CoA ⇌ H+ + NADH + 3-Oxodecanoyl-CoA  (cytosol)
   Genes: NOEMGP_10635 or NOEMGP_14205 or NOEMGP_15045

17. (S)-Hydroxyoctanoyl-CoA:NAD+ oxidoreductase, EC 1.1.1.35
   NAD + (S)-Hydroxyoctanoyl-CoA ⇌ H+ + NADH + 3-Oxooctanoyl-CoA  (cytosol)
   Genes: NOEMGP_10635 or NOEMGP_14205 or NOEMGP_15045

18. 3alpha,7alpha,24-trihydroxy-5beta-cholestanoyl-CoA:NAD+ oxidoreductase, EC 1.1.1.35
   NAD + 3alpha,7alpha,24-Trihydroxy-5beta-cholestanoyl-CoA ⇌ H+ + NADH + 3alpha,7alpha-Dihydroxy-5beta-24-oxocholestanoyl-CoA  (cytosol)
   Genes: NOEMGP_10635 or NOEMGP_14205 or NOEMGP_15045

19. 3alpha,7alpha,12alpha,24-tetrahydroxy-5beta-cholestanoyl-CoA:NAD+ oxidoreductase, EC 1.1.1.35
   NAD + 3alpha,7alpha,12alpha,24-Tetrahydroxy-5beta-cholestanoyl-CoA ⇌ H+ + NADH + 3alpha,7alpha,12alpha-Trihydroxy-5beta-24-oxocholestanoyl-CoA  (cytosol)
   Genes: NOEMGP_10635 or NOEMGP_14205 or NOEMGP_15045

20. 3alpha,7alpha,12alpha,24-tetrahydroxy-5beta-cholestanoyl-CoA:NAD+ oxidoreductase, EC 1.1.1.35
   NAD + (24R,25R)-3alpha,7alpha,12alpha,24-Tetrahydroxy-5beta-cholestan-26- oyl-CoA ⇌ H+ + NADH + 3alpha,7alpha,12alpha-Trihydroxy-5beta-24-oxocholestanoyl-CoA  (cytosol)
   Genes: NOEMGP_10635 or NOEMGP_14205 or NOEMGP_15045

21. 6-Hydroxyhexanoate:NADP+ oxidoreductase, EC 1.1.1.2
   NADP + 6-Hydroxyhexanoate ⇌ H+ + NADPH + 6-Oxohexanoate  (cytosol)
   Genes: NOEMGP_01005 or NOEMGP_01010 or NOEMGP_06640

22. (3S)-3-Hydroxyacyl-CoA:NAD+ oxidoreductase, EC 1.1.1.35
   NAD + (Hydroxymethylphenyl)succinyl-CoA ⇌ H+ + NADH + Benzoylsuccinyl-CoA  (cytosol)
   Genes: NOEMGP_10635 or NOEMGP_14205 or NOEMGP_15045

23. (S)-3-hydroxyacyl-CoA:NAD+ oxidoreductase, EC 1.1.1.35
   H+ + NADH + 3-Oxoadipyl-CoA → NAD + (3S)-3-Hydroxyadipyl-CoA  (cytosol)
   Genes: NOEMGP_10635 or NOEMGP_14205 or NOEMGP_15045

24. (3S)-3-Hydroxyacyl-CoA:NAD+ oxidoreductase, EC 1.1.1.35
   NAD + (S)-3-Hydroxyacyl-CoA ⇌ H+ + NADH + 3-Oxoacyl-CoA  (cytosol)
   Genes: NOEMGP_10635 or NOEMGP_14205 or NOEMGP_15045

25. (S)-3-Hydroxytetradecanoyl-CoA:NAD+ oxidoreductase, EC 1.1.1.35
   H+ + NADH + 3-Oxotetradecanoyl-CoA → NAD + (S)-3-Hydroxytetradecanoyl-CoA  (cytosol)
   Genes: NOEMGP_10635 or NOEMGP_14205 or NOEMGP_15045

26. rxn07680, EC 1.1.1.35
   NAD + 3-Hydroxy-OPC8-CoA ⇌ H+ + NADH + 3-Oxo-OPC8-CoA  (cytosol)
   Genes: NOEMGP_10635 or NOEMGP_14205 or NOEMGP_15045

27. rxn07684, EC 1.1.1.35
   NAD + 3-Hydroxy-OPC6-CoA ⇌ H+ + NADH + 3-Oxo-OPC6-CoA  (cytosol)
   Genes: NOEMGP_10635 or NOEMGP_14205 or NOEMGP_15045

28. rxn07688, EC 1.1.1.35
   NAD + 3-Hydroxy-OPC4-CoA ⇌ H+ + NADH + 3-Oxo-OPC4-CoA  (cytosol)
   Genes: NOEMGP_10635 or NOEMGP_14205 or NOEMGP_15045

29. 3-hydroxy-5-methylhex-4-enoyl-CoA:NAD+ oxidoreductase, EC 1.1.1.35
   NAD + 3-Hydroxy-5-methylhex-4-enoyl-CoA ⇌ H+ + NADH + 5-Methyl-3-oxo-4-hexenoyl-CoA  (cytosol)
   Genes: NOEMGP_10635 or NOEMGP_14205 or NOEMGP_15045

30. 3-hydroxyacyl-CoA dehydrogenase (3-oxooctadecanoyl-CoA), EC 1.1.1.35
   NAD + (S)-3-Hydroxyoctadecanoyl-CoA → H+ + NADH + 3-Oxostearoyl-CoA  (cytosol)
   Genes: NOEMGP_10635 or NOEMGP_14205 or NOEMGP_15045

31. 3-Hydroxy-2-methylpropanoate:NAD+ oxidoreductase, EC 1.1.1.35
   NAD + (2R)-3-hydroxy-2-methylpropanoate ⇌ H+ + NADH + (2S)-2-methyl-3-oxopropanoate  (cytosol)
   Genes: NOEMGP_10635 or NOEMGP_14205 or NOEMGP_15045

Genes: NOEMGP_10645, NOEMGP_14215, NOEMGP_15040, NOEMGP_01005, NOEMGP_01010, NOEMGP_06640, NOEMGP_11310, NOEMGP_12045, NOEMGP_12995, NOEMGP_10635, NOEMGP_14205, NOEMGP_15045, NOEMGP_09925, NOEMGP_10620, NOEMGP_10705

Subsystem: pyruvate fermentation to butanol I